1496.2548.PATRIC.KEGGprot.bhi (csbl/cdifficile_diet_interactions): One carbon pool by folate
Organism: an organism or community that the file does not name
14 reactions and 9 genes.
The model file names no subsystems; reactions are grouped by the subsystem or pathway that their identifiers have in BiGG, VMH, KEGG or MetaCyc, so a group may be only a fragment of its pathway.
The model names genes by KEGG entries, such as cdc:CD196_3246. These are probably homologs, not this organism's own genes.

- 5-Formyltetrahydrofolate + ATP → 5-10-Methenyltetrahydrofolate + ADP + Phosphate in the cytosol. 5-Formyltetrahydrofolate Cyclo-Ligase (EC 6.3.3.2), encoded by cdc:CD196_3246.
- 5-Formiminotetrahydrofolate + 2 H+ ⇌ NH3 + 5-10-Methenyltetrahydrofolate in the cytosol. 5-Formiminotetrahydrofolate ammonia-lyase (cyclizing) (EC 4.3.1.4), encoded by bbau:AEM51_01765.
- H+ + 10-Formyltetrahydrofolate ⇌ H2O + 5-10-Methenyltetrahydrofolate in the cytosol. Methenyltetrahydrofolate Cyclohydrolase (EC 3.5.4.9), encoded by pdc:CDIF630_00836.
- NADPH + 5-10-Methenyltetrahydrofolate ⇌ NADP + 5-10-Methylenetetrahydrofolate in the cytosol. Methylenetetrahydrofolate Dehydrogenase (Nadp+) (EC 1.5.1.5), encoded by pdc:CDIF630_00836.
- NADH + H+ + 5-10-Methylenetetrahydrofolate ⇌ NAD + 5-Methyltetrahydrofolate in the cytosol. 5-Methyltetrahydrofolate:Nad+ Oxidoreductase (EC 1.5.1.20), encoded by tid:Thein_1161 or cdc:CD196_0667.
- NADPH + H+ + 5-10-Methylenetetrahydrofolate ⇌ NADP + 5-Methyltetrahydrofolate in the cytosol. 5,10-methylenetetrahydrofolate reductase (FADH)-(NADP) (EC 1.5.1.20), encoded by tid:Thein_1161 or cdc:CD196_0667.
- L-Glutamate + 5-Formyltetrahydrofolate → N-Formyl-L-glutamate + H+ + Tetrahydrofolate in the cytosol. 5-Formyltetrahydrofolate:L-glutamate N-formiminotransferase (EC 2.1.2.5), encoded by bbau:AEM51_01765.
- ATP + Formate + Tetrahydrofolate ⇌ ADP + Phosphate + 10-Formyltetrahydrofolate in the cytosol. Formate--Tetrahydrofolate Ligase (EC 6.3.4.3), encoded by cdf:CD630_07180.
- Folate + 2 NADPH + 2 H+ ⇌ 2 NADP + Tetrahydrofolate in the cytosol. 5,6,7,8-Tetrahydrofolate:Nadp+ Oxidoreductase (EC 1.5.1.3), encoded by pmo:Pmob_0026 or cdc:CD196_0056 or magq:MGMAQ_1565.
- NADP + Tetrahydrofolate ⇌ NADPH + H+ + Dihydrofolate in the cytosol. 5,6,7,8-tetrahydrofolate:NADP+ oxidoreductase (EC 1.5.1.3), encoded by pmo:Pmob_0026 or cdc:CD196_0056 or magq:MGMAQ_1565.
- Dihydrofolate + NAD ⇌ NADH + H+ + Folate in the cytosol. Dihydrofolate:NAD+ oxidoreductase (EC 1.5.1.3), encoded by pmo:Pmob_0026 or cdc:CD196_0056 or magq:MGMAQ_1565.
- 2 NAD + Tetrahydrofolate ⇌ 2 NADH + 2 H+ + Folate in the cytosol. 5,6,7,8-Tetrahydrofolate:NAD+ oxidoreductase (EC 1.5.1.3), encoded by pmo:Pmob_0026 or cdc:CD196_0056 or magq:MGMAQ_1565.
- NADP + Dihydrofolate ⇌ NADPH + H+ + Folate in the cytosol. Dihydrofolate:NADP+ oxidoreductase (EC 1.5.1.3), encoded by pmo:Pmob_0026 or cdc:CD196_0056 or magq:MGMAQ_1565.
- NADH + H+ + Dihydrofolate ⇌ NAD + Tetrahydrofolate in the cytosol. 5,6,7,8-Tetrahydrofolate:NAD+ oxidoreductase (EC 1.5.1.3), encoded by pmo:Pmob_0026 or cdc:CD196_0056 or magq:MGMAQ_1565.